One subsystem of blankName (saracardoso/Metabolic_Models), a genome-scale metabolic model of Homo sapiens: 94 reactions and 109 genes.

1. MAR00448, EC 2.7.1.30
   ATP + glycerol => ADP + H+ + sn-glycerol-3-phosphate  (mitochondria)
   Genes: GK5 or GK2 or GK or GK3
   Evidence: PMID 6316940

2. MAR00579, EC 2.3.1.15
   sn-glycerol-3-phosphate + acyl-CoA pool => CoA + 1-acylglycerol-3P pool  (mitochondria)
   Genes: GPAM or GPAT3 or GPAT4 or GPAT2
   Evidence: PMID 12573444, 17170135, 17389595

3. MAR00580, EC 2.3.1.51
   1-acylglycerol-3P pool + acyl-CoA pool => CoA + phosphatidate-CL pool  (mitochondria)
   Genes: ABHD5 or AGPAT4 or MBOAT2 or AGPAT5 or AGPAT3 or AGPAT2 or MBOAT1 or LCLAT1 or AGPAT1
   Evidence: PMID 16620771

4. MAR00581, EC 2.7.7.41
   CTP + H+ + phosphatidate-CL pool => CDP-diacylglycerol-CL pool + PPi  (mitochondria)
   Genes: CDS2 or CDS1
   Evidence: PMID 1330695, 9115637

5. MAR00582, EC 2.7.8.5
   CDP-diacylglycerol-CL pool + sn-glycerol-3-phosphate => CMP + H+ + PGP-CL pool  (mitochondria)
   Genes: PGS1
   Evidence: PMID 10799718, 12531542, 566612

6. MAR00584, EC 3.1.3.27
   H2O + PGP-CL pool => PG-CL pool + Pi  (mitochondria)
   Evidence: PMID 10799718, 12531542, 566612

7. MAR00586, EC 2.7.8.-
   CDP-diacylglycerol-CL pool + PG-CL pool => CL pool + CMP + H+  (mitochondria)
   Genes: CRLS1
   Evidence: PMID 10799718, 12531542, 1550861, 566612, 7833797

8. MAR00481, EC 1.1.1.8
   DHAP + H+ + NADH => NAD+ + sn-glycerol-3-phosphate  (peroxisome)
   Genes: GPD1L or GPD1
   Evidence: PMID 17045662, 7772607 Closed in the default model.

9. MAR00589, EC 2.3.1.51
   1-acylglycerol-3P pool + acyl-CoA pool => CoA + phosphatidate-LD-PC pool  (cytosol)
   Genes: ABHD5 or AGPAT4 or MBOAT2 or AGPAT5 or AGPAT3 or AGPAT2 or MBOAT1 or LCLAT1 or AGPAT1
   Evidence: PMID 16620771 Closed in the default model.

10. MAR00597, EC 3.1.3.4
   H2O + phosphatidate-LD-PC pool => 1,2-diacylglycerol-LD-PC pool + Pi  (cytosol)
   Genes: PLPP1 or LPIN2 or PLPPR2 or PLPPR4 or PLPPR3 or LPIN3 or LPIN1 or PLPP2 or PLPP5 or PLPP3 or PLPP4
   Evidence: PMID 8403799, 9370313 Closed in the default model.

11. MAR00625, EC 2.7.8.2
   1,2-diacylglycerol-LD-PC pool + CDP-choline => CMP + H+ + PC-LD pool  (cytosol)
   Genes: CHPT1 or CEPT1
   Evidence: PMID 3029085, 6295501

12. MAR00623, EC 2.7.8.29
   PC-LD pool + serine => choline + PS-LD pool  (cytosol)
   Genes: PTDSS1
   Evidence: PMID 10718344, 10600531

13. MAR00636, EC 2.7.1.32
   ATP + choline => ADP + H+ + phosphocholine  (cytosol)
   Genes: CHKB or CHKA
   Evidence: PMID 11964179, 1618328, 199433, 9370318 Closed in the default model.

14. MAR00638, EC 2.7.7.15
   CTP + H+ + phosphocholine => CDP-choline + PPi  (cytosol)
   Genes: PCYT1B or PCYT1A
   Evidence: PMID 10480912, 2557076, 8385107, 9593753

15. MAR00468, EC 2.7.8.2
   1,2-diacylglycerol-bile-PC pool + CDP-choline => bile-PC pool + CMP + H+  (cytosol)
   Genes: CHPT1 or CEPT1
   Evidence: PMID 3029085, 6295501 Closed in the default model.

16. MAR08424, EC 3.1.3.75
   H2O + phosphocholine => choline + Pi  (cytosol)
   Genes: PHOSPHO1 Closed in the default model.

17. MAR00640, EC 2.3.1.6
   acetyl-CoA + choline => acetylcholine + CoA  (cytosol)
   Genes: CHAT Closed in the default model.

18. MAR00641, EC 3.1.1.7, 3.1.1.8
   acetylcholine + H2O => acetate + choline + H+  (cytosol)
   Genes: ACHE or BCHE Closed in the default model.

19. MAR00627, EC 4.1.1.65
   H+ + PS-LD pool => CO2 + PE-LD pool  (cytosol)
   Genes: PISD

20. MAR00622, EC 2.7.8.29
   PE-LD pool + serine => ethanolamine + PS-LD pool  (cytosol)
   Genes: PTDSS2
   Evidence: PMID 15052332

21. MAR00647, EC 4.3.1.7
   ethanolamine => acetaldehyde + H+ + NH3  (cytosol) Closed in the default model.

22. MAR00648, EC 2.7.1.82
   ATP + ethanolamine => ADP + ethanolamine-phosphate + H+  (cytosol)
   Genes: CHKB or CHKA or ETNK1 or ETNK2
   Evidence: PMID 216713, 9370318 Closed in the default model.

23. MAR00649, EC 3.1.3.75
   ethanolamine-phosphate + H2O => ethanolamine + Pi  (cytosol)
   Genes: PHOSPHO1
   Evidence: PMID 14983068 Closed in the default model.

24. MAR00651, EC 2.7.7.14
   CTP + ethanolamine-phosphate + H+ => CDP-ethanolamine + PPi  (cytosol)
   Genes: PCYT2
   Evidence: PMID 8385107

25. MAR00614, EC 2.7.8.1
   1,2-diacylglycerol-LD-PE pool + CDP-ethanolamine => CMP + H+ + PE-LD pool  (cytosol)
   Genes: CEPT1 or SELENOI
   Evidence: PMID 17132865

26. MAR00642, EC 3.1.4.4
   H2O + PE-LD pool => ethanolamine + H+ + phosphatidate-LD-PE pool  (cytosol)
   Genes: PLD1 or PLD3 or PLD2 or PLD4
   Evidence: PMID 1869526 Closed in the default model.

27. MAR00598, EC 3.1.3.4
   H2O + phosphatidate-LD-PE pool => 1,2-diacylglycerol-LD-PE pool + Pi  (cytosol)
   Genes: PLPP1 or LPIN2 or PLPPR2 or PLPPR4 or PLPPR3 or LPIN3 or LPIN1 or PLPP2 or PLPP5 or PLPP3 or PLPP4
   Evidence: PMID 8403799, 9370313

28. MAR00643, EC 3.1.1.4
   H2O + PE-LD pool => 1-acyl-PE pool + H+ + fatty acid pool  (cytosol)
   Genes: PLA2G10 or PLA2G3 or PLA2G4C or PLA2G4A or PLA2G2D or PLA2G12A or PLA2G5 or PLA2G12B or PLA2G2F or PLA2G4D or PLB1 or PLA2G4F or JMJD7-PLA2G4B or PLA2G1B or PLAAT3 or PLA2G6 or PLA2G2C or PLA2G4E or PLA2G2A or PLA2G2E or PLA2G4B

29. MAR00644, EC 2.3.1.23
   1-acyl-PE pool + acyl-CoA pool => CoA + PE-LD pool  (cytosol)
   Genes: LPCAT2 or LPCAT3 or LPCAT1 or LPCAT4

30. MAR00653, EC 2.1.1.17
   PE-LD pool + SAM => H+ + PE-NME-LD pool + SAH  (cytosol)
   Genes: PEMT Closed in the default model.

31. MAR00654, EC 2.1.1.17
   PE-NME-LD pool + SAM => H+ + PPE-NME2-LD pool + SAH  (cytosol)
   Genes: PEMT
   Evidence: PMID 12431977 Closed in the default model.

32. MAR00657, EC 2.1.1.17
   PPE-NME2-LD pool + SAM => H+ + PC-LD pool + SAH  (cytosol)
   Genes: PEMT
   Evidence: PMID 12431977 Closed in the default model.

33. MAR00629, EC 3.1.4.4
   H2O + PC-LD pool => choline + H+ + phosphatidate-LD-PC pool  (cytosol)
   Genes: PLD1 or PLD3 or PLD2 or PLD4 or PLD6
   Evidence: PMID 10425394, 10818442, 1869526 Closed in the default model.

34. MAR00630, EC 3.1.1.4
   H2O + PC-LD pool => 2-lysolecithin pool + H+ + fatty acid pool  (cytosol)
   Genes: PLA2G10 or PLA2G3 or PLA2G4C or PLA2G4A or PLA2G2D or PLA2G12A or PLA2G5 or PLA2G12B or PLA2G2F or PLA2G4D or PLB1 or PLA2G4F or JMJD7-PLA2G4B or PLA2G1B or PLAAT3 or PLA2G6 or PLA2G2C or PLA2G4E or PLA2G2A or PLA2G2E or PLA2G4B
   Evidence: PMID 11275266, 14744027, 7356635 Closed in the default model.

35. MAR00632, EC 2.3.1.23
   2-lysolecithin pool + acyl-CoA pool => CoA + PC-LD pool  (cytosol)
   Genes: LPCAT2 or LPCAT3 or LPCAT1 or LPCAT4

36. MAR00634, EC 2.3.1.43
   cholesterol + PC-LD pool => 2-lysolecithin pool + cholesterol-ester pool  (cytosol)
   Genes: LCAT
   Evidence: PMID 4335615, 4340992, 9829992 Closed in the default model.

37. MAR00633, EC 3.1.1.5
   2-lysolecithin pool + H2O => H+ + sn-glycerol-3-PC + fatty acid pool  (cytosol)
   Genes: LYPLA2 or PNPLA6 or PLA2G15 or LGALS13 or CLC or PLA2G4A or LYPLA1 or PNPLA7 or PNPLA8 or PLB1 or ASPG or CLCF1

38. MAR00635, EC 3.1.4.2
   H2O + sn-glycerol-3-PC => choline + H+ + sn-glycerol-3-phosphate  (cytosol)
   Genes: GPCPD1 Closed in the default model.

39. MAR00483, EC 1.1.5.3
   sn-glycerol-3-phosphate [cytosol] + ubiquinone [mitochondria] => DHAP [cytosol] + ubiquinol [mitochondria]
   Genes: GPD2
   Evidence: PMID 11955283, 2115809, 2923620, 3338458, 340460, 8401296, 8549872, 8579375, 9171333, 9244403, 9559543 Closed in the default model.

40. MAR00478, EC 1.1.1.94
   DHAP + H+ + NADPH => NADP+ + sn-glycerol-3-phosphate  (cytosol)
   Genes: GPD1
   Evidence: PMID 16460752 Closed in the default model.

41. MAR00482, EC 1.1.5.3
   FAD + sn-glycerol-3-phosphate => DHAP + FADH2  (cytosol)
   Genes: GPD2 Closed in the default model.

42. MAR00479, EC 1.1.1.8
   DHAP + H+ + NADH => NAD+ + sn-glycerol-3-phosphate  (cytosol)
   Genes: GPD1L or GPD1
   Evidence: PMID 17045662, 7772607 Closed in the default model.

43. Phosphatidyl-CMP: Glycerophosphate Phosphatidyltransferase, EC 2.7.8.11
   sn-glycerol-3-phosphate + CDP-diacylglycerol-CL pool => CMP + H+ + PGP-CL pool  (cytosol)
   Genes: PGS1
   Evidence: PMID 10799718

44. Phosphatidylglycerol Phosphate Phosphatase (Homo Sapiens), EC 3.1.3.27
   H2O + PGP-CL pool => Pi + PG-CL pool  (cytosol)
   Genes: PTPMT1
   Evidence: PMID 10799718

45. Cardiolipin Synthase (Homo Sapiens), EC 2.3.1.21
   PG-CL pool + CDP-diacylglycerol-CL pool => CL pool + CMP + H+  (cytosol)
   Genes: CRLS1
   Evidence: PMID 10799718

46. MAR09805, EC 3.1.4.38
   H2O + sn-glycerol-3-PC => glycerol + H+ + phosphocholine  (cytosol)
   Genes: ENPP6 Closed in the default model.

47. MAR00450, EC 2.7.1.30
   ATP + glycerol => ADP + H+ + sn-glycerol-3-phosphate  (cytosol)
   Genes: GK5 or GK2 or GK or GK3
   Evidence: PMID 15845384, 6316940

48. Glycerophosphocholine Phosphodiesterase, EC 3.1.4.2
   H2O + sn-glycerol-3-PC => choline + H+ + Glycerol 2-Phosphate  (cytosol)
   Genes: GPCPD1
   Evidence: PMID 182119, 3829393 Closed in the default model.

49. MAR07597
   alkyl-glycerone-3-phosphate + 2 H+ + NADPH + fatty acid pool => 2-acyl-1-alkyl-sn-glycero-3-phosphate + H2O + NADP+  (cytosol) Closed in the default model.

50. MAR00645, EC 3.1.1.5
   1-acyl-PE pool + H2O => H+ + sn-glycerol-3-PE + fatty acid pool  (cytosol)
   Genes: LYPLA2 or PNPLA6 or PLA2G15 or LGALS13 or CLC or PLA2G4A or LYPLA1 or PNPLA7 or PNPLA8 or PLB1 or ASPG or CLCF1 Closed in the default model.

51. MAR00646, EC 3.1.4.2
   H2O + sn-glycerol-3-PE => ethanolamine + H+ + sn-glycerol-3-phosphate  (cytosol)
   Genes: GPCPD1 Closed in the default model.

52. MAR00615, EC 2.7.8.1
   1,2-diacylglycerol-LD-PS pool + CDP-ethanolamine => CMP + H+ + PE-PS-LD pool  (cytosol)
   Genes: CEPT1 or SELENOI
   Evidence: PMID 17132865 Closed in the default model.

53. MAR00616, EC 4.1.1.65
   CO2 + PE-PS-LD pool => H+ + PS-LD pool  (cytosol)
   Genes: PISD
   Evidence: PMID 15052332, 6859873, 9211308 Closed in the default model.

54. MAR00660, EC 3.1.4.4
   H2O + PS-LD pool => H+ + phosphatidate-LD-PS pool + serine  (cytosol)
   Genes: PLD1 or PLD3 or PLD2 or PLD4
   Evidence: PMID 11182251 Closed in the default model.

55. MAR00599, EC 3.1.3.4
   H2O + phosphatidate-LD-PS pool => 1,2-diacylglycerol-LD-PS pool + Pi  (cytosol)
   Genes: PLPP1 or LPIN2 or PLPPR2 or PLPPR4 or PLPPR3 or LPIN3 or LPIN1 or PLPP2 or PLPP5 or PLPP3 or PLPP4
   Evidence: PMID 8403799, 9370313 Closed in the default model.

56. MAR04627, EC 2.1.1.103
   ethanolamine-phosphate + SAM => H+ + N-methylethanolamine-phosphate + SAH  (cytosol)
   Genes: CYP27A1
   Evidence: PMID 2403362 Closed in the default model.

57. MAR04838, EC 2.1.1.103
   N-methylethanolamine-phosphate + SAM => 2 H+ + phosphodimethylethanolamine + SAH  (cytosol)
   Genes: CYP27A1
   Evidence: PMID 2403362 Closed in the default model.

58. MAR04839, EC 2.1.1.103
   phosphodimethylethanolamine + SAM => phosphocholine + SAH  (cytosol)
   Genes: CYP27A1
   Evidence: PMID 2403362 Closed in the default model.

59. MAR00590, EC 2.3.1.51
   1-acylglycerol-3P pool + acyl-CoA pool => CoA + phosphatidate-LD-PE pool  (cytosol)
   Genes: ABHD5 or AGPAT4 or MBOAT2 or AGPAT5 or AGPAT3 or AGPAT2 or MBOAT1 or LCLAT1 or AGPAT1
   Evidence: PMID 16620771 Closed in the default model.

60. MAR00591, EC 2.3.1.51
   1-acylglycerol-3P pool + acyl-CoA pool => CoA + phosphatidate-LD-PS pool  (cytosol)
   Genes: ABHD5 or AGPAT4 or MBOAT2 or AGPAT5 or AGPAT3 or AGPAT2 or MBOAT1 or LCLAT1 or AGPAT1
   Evidence: PMID 16620771 Closed in the default model.

61. MAR00592, EC 2.3.1.51
   1-acylglycerol-3P pool + acyl-CoA pool => CoA + phosphatidate-LD-PI pool  (cytosol)
   Genes: ABHD5 or AGPAT4 or MBOAT2 or AGPAT5 or AGPAT3 or AGPAT2 or MBOAT1 or LCLAT1 or AGPAT1
   Evidence: PMID 16620771

62. MAR00600, EC 3.1.3.4
   H2O + phosphatidate-LD-PI pool => 1,2-diacylglycerol-LD-PI pool + Pi  (cytosol)
   Genes: PLPP1 or LPIN2 or PLPPR2 or PLPPR4 or PLPPR3 or LPIN3 or LPIN1 or PLPP2 or PLPP5 or PLPP3 or PLPP4
   Evidence: PMID 8403799, 9370313 Closed in the default model.

63. MAR00607, EC 2.7.7.41
   CDP-diacylglycerol-LD-PI pool + PPi <=> CTP + H+ + phosphatidate-LD-PI pool  (cytosol)
   Genes: CDS2 or CDS1
   Evidence: PMID 1330695, 9370329

64. Phosphatidate Cytidylyltransferase, EC 2.7.7.41
   CTP + H+ + phosphatidate-LD-PI pool => CDP-diacylglycerol-LD-PI pool + PPi  (cytosol)
   Genes: CDS2 or CDS1 Closed in the default model.

65. MAR00610, EC 2.7.8.11
   CDP-diacylglycerol-LD-PI pool + inositol => CMP + H+ + PI pool  (cytosol)
   Genes: CDIPT
   Evidence: PMID 9370331

66. MAR00593, EC 2.3.1.51
   1-acylglycerol-3P pool + acyl-CoA pool => CoA + phosphatidate-LD-SM pool  (cytosol)
   Genes: ABHD5 or AGPAT4 or MBOAT2 or AGPAT5 or AGPAT3 or AGPAT2 or MBOAT1 or LCLAT1 or AGPAT1
   Evidence: PMID 16620771 Closed in the default model.

67. MAR00601, EC 3.1.3.4
   H2O + phosphatidate-LD-SM pool => 1,2-diacylglycerol-LD-SM pool + Pi  (cytosol)
   Genes: PLPP1 or LPIN2 or PLPPR2 or PLPPR4 or PLPPR3 or LPIN3 or LPIN1 or PLPP2 or PLPP5 or PLPP3 or PLPP4
   Evidence: PMID 8403799, 9370313 Closed in the default model.

68. MAR00594, EC 2.3.1.51
   1-acylglycerol-3P-bile-PC pool + acyl-CoA-bile-PC pool => CoA + phosphatidate-bile-PC pool  (cytosol)
   Genes: ABHD5 or AGPAT4 or MBOAT2 or AGPAT5 or AGPAT3 or AGPAT2 or MBOAT1 or LCLAT1 or AGPAT1
   Evidence: PMID 16620771 Closed in the default model.

69. MAR00602, EC 3.1.3.4
   H2O + phosphatidate-bile-PC pool => 1,2-diacylglycerol-bile-PC pool + Pi  (cytosol)
   Genes: PLPP1 or LPIN2 or PLPPR2 or PLPPR4 or PLPPR3 or LPIN3 or LPIN1 or PLPP2 or PLPP5 or PLPP3 or PLPP4
   Evidence: PMID 15258914, 17463059 Closed in the default model.

70. MAR00613, EC 2.7.8.11
   CDP-diacylglycerol-LD-PI pool + inositol => CMP + H+ + PI pool  (endoplasmic reticulum)
   Genes: CDIPT
   Evidence: PMID 9370331

71. MAR07591, EC 1.1.1.2
   NADP+ + 1-acylglycerol-3P pool <=> acylglycerone-phosphate + H+ + NADPH  (cytosol)
   Genes: AKR1A1
   Evidence: PMID 7669785

72. MAR07594, EC 2.5.1.26
   acylglycerone-phosphate + Hydroxy Alkyl Chain => alkyl-glycerone-3-phosphate + H+ + fatty acid pool  (peroxisome)
   Genes: AGPS

73. MAR07612, EC 3.1.1.47
   2-acetyl-1-alkyl-sn-glycero-3-phosphocholine + H2O => 1-organyl-2-lyso-sn-glycero-3-phosphocholine + acetate + H+  (extracellular)
   Genes: PLA2G7 Closed in the default model.

74. MAR07755, EC 2.7.1.29
   ATP + glycerone => ADP + DHAP + H+  (extracellular)
   Genes: TKFC

75. MAR08362, EC 2.3.1.6
   acetylcholine + CoA => acetyl-CoA + choline  (nucleus)
   Genes: CHAT Closed in the default model.

76. MAR08421, EC 3.1.1.7, 3.1.1.8
   acetylcholine + H2O => acetate + choline + H+  (extracellular)
   Genes: ACHE or BCHE Closed in the default model.

77. MAR08519, EC 3.1.1.47
   2-acetyl-1-alkyl-sn-glycero-3-phosphocholine + H2O => 1-alkyl-2-lysoglycerol-3-phosphocholine + acetate + H+  (extracellular)
   Genes: PLA2G7 Closed in the default model.

78. MAR08522
   1-radyl-2-acyl-sn-glycero-3-phosphocholine + H2O => 1-alkyl-2-lysoglycerol-3-phosphocholine + H+ + fatty acid pool  (cytosol) Closed in the default model.

79. MAR08521
   1-alkyl-2-lysoglycerol-3-phosphocholine + acetyl-CoA => 2-acetyl-1-alkyl-sn-glycero-3-phosphocholine + CoA  (cytosol)
   Genes: LPCAT2 or LPCAT1 or LPCAT4

80. MAR07611, EC 3.1.1.47
   2-acetyl-1-alkyl-sn-glycero-3-phosphocholine + H2O => 1-organyl-2-lyso-sn-glycero-3-phosphocholine + acetate + H+  (cytosol)
   Genes: PAFAH1B1 or PAFAH1B3 or PAFAH2 or ASPG or PAFAH1B2

81. MAR07613, EC 2.3.1.67
   1-organyl-2-lyso-sn-glycero-3-phosphocholine + acetyl-CoA => 2-acetyl-1-alkyl-sn-glycero-3-phosphocholine + CoA  (cytosol)
   Genes: LPCAT2 or LPCAT1

82. MAR08518, EC 3.1.1.47
   2-acetyl-1-alkyl-sn-glycero-3-phosphocholine + H2O => 1-alkyl-2-lysoglycerol-3-phosphocholine + acetate + H+  (cytosol)
   Genes: PAFAH1B1 or PAFAH1B3 or PAFAH2 or ASPG or PAFAH1B2

83. RE3378C, EC 1.14.14.1
   1-alkyl-2-lysoglycerol-3-phosphocholine + H2O => choline + H+ + 1-Alkyl-Sn-Glycerol 3-Phosphate  (cytosol) Closed in the default model.

84. RE3039C
   acetyl-CoA + 1-Alkyl-Sn-Glycerol 3-Phosphate <=> CoA + 1-Alkyl-2-Acetyl-Sn-Glycerol 3-Phosphate  (cytosol)

85. Alkylacetylglycerophosphatase, EC 3.1.3.59
   H2O + 1-Alkyl-2-Acetyl-Sn-Glycerol 3-Phosphate <=> 1-alkyl-2-acetyl-sn-glycerol + Pi  (cytosol)
   Evidence: PMID 8786821

86. MAR08523, EC 3.1.4.4
   H2O + PC-LD pool => choline + H+ + phosphatidate-LD-PC pool  (Golgi apparatus)
   Genes: PLD1 or PLD3 or PLD2 or PLD4 Closed in the default model.

87. Phosphatidate Cytidylyltransferase, EC 2.7.7.41
   CTP + H+ + phosphatidate-LD-PI pool => PPi + CDP-diacylglycerol-LD-PI pool  (mitochondria)
   Genes: CDS2 or CDS1 Closed in the default model.

88. Diacylglycerol Phosphate Kinase (Homo Sapiens), EC 2.7.1.107
   1,2-diacylglycerol-LD-TAG pool + ATP => ADP + H+ + phosphatidate-LD-TAG pool  (nucleus)
   Genes: DGKZ or DGKI Closed in the default model.

89. Phosphatidylethanolamine N-Methyltransferase, EC 2.1.1.17
   PE-LD pool + 3 SAM => 3 H+ + PC-LD pool + 3 SAH  (endoplasmic reticulum)
   Genes: PEMT
   Evidence: PMID 9989271 Closed in the default model.

90. MAR08525, EC 3.1.4.4
   H2O + PC-LD pool => choline + H+ + phosphatidate-LD-PC pool  (endoplasmic reticulum)
   Genes: PLD1 or PLD3 or PLD2 or PLD4 Closed in the default model.

91. Phosphatidylserine Decarboxylase, EC 4.1.1.65
   H+ + PS-LD pool => CO2 + PE-LD pool  (mitochondria)
   Genes: PISD
   Evidence: PMID 15052331, 9370338 Closed in the default model.

92. Phosphatidylethanolamine N-Methyltransferase, EC 2.1.1.17
   PE-LD pool + 3 SAM => 3 H+ + 3 SAH + PC-LD pool  (mitochondria)
   Genes: PEMT
   Evidence: PMID 9989271 Closed in the default model.

93. Choline Phosphatase, EC 3.1.4.4
   H2O + PC-LD pool => choline + H+ + phosphatidate-LD-PC pool  (mitochondria)
   Genes: PLD1
   Evidence: PMID 11481335, 8530346 Closed in the default model.

94. Alcohol Dehydrogenase (NADP+), EC 1.1.1.2
   alkyl-glycerone-3-phosphate + H+ + NADPH => NADP+ + 1-Alkyl-Sn-Glycerol 3-Phosphate  (cytosol)
   Genes: AKR1A1
   Evidence: PMID 3615425

Subsystem: Glycerophospholipid metabolism